Phenylpropanoid biosynthesis in Cutibacterium acnes FZ1 2 0
Subsystem of AGORA2 Cutibacterium acnes FZ1 2 0, a genome-scale metabolic model of Cutibacterium acnes FZ1 2 0, version 2.01. It holds 4 reactions and 2 genes.

reaction | equation | compartment | EC | gene rule | PMID
Coniferyl aldehyde:NADP oxidoreductase | Coniferaldehyde + Water + Nicotinamide adenine dinucleotide phosphate <=> Ferulate + 2 proton + Nicotinamide adenine dinucleotide phosphate - reduced | cytosol | - | TIA1EST31_RS09385 or WP_002519990.1 | -
Coniferyl aldehyde:NAD oxidoreductase | Coniferaldehyde + Water + Nicotinamide adenine dinucleotide <=> Ferulate + 2 proton + Nicotinamide adenine dinucleotide - reduced | cytosol | - | WP_002519990.1 or TIA1EST31_RS09385 | -
sinapoyl aldehyde:NADP oxidoreductase | Water + Nicotinamide adenine dinucleotide phosphate + Sinapaldehyde <=> 2 proton + Nicotinamide adenine dinucleotide phosphate - reduced + Sinapate | cytosol | - | TIA1EST31_RS09385 or WP_002519990.1 | -
sinapoyl aldehyde:NAD oxidoreductase | Water + Nicotinamide adenine dinucleotide + Sinapaldehyde <=> 2 proton + Nicotinamide adenine dinucleotide - reduced + Sinapate | cytosol | - | WP_002519990.1 or TIA1EST31_RS09385 | -

Genes: TIA1EST31_RS09385, WP_002519990.1